A KEGG organism pathway
Organism: Polaribacter sp. MED152 (Prokaryotes > Bacteria > Bacteroidota > Polaribacter)
Genes are placed on KEGG's reference pathway by orthology. The organism may not use every step.

Reaction sequence 1
1) Pyruvate => (S)-2-Acetolactate. (S)-2-Acetolactate + CO2 <=> 2 Pyruvate (R00226, EC 2.2.1.6). Catalysed by acetolactate synthase I/II/III large subunit: ilvB1 (MED152_05505), ilvB3 (MED152_10215); acetolactate synthase I/III small subunit: ilvN (MED152_10220).
2) (S)-2-Acetolactate <=> 3-Hydroxy-3-methyl-2-oxobutanoic acid (R05071, EC 1.1.1.86). Catalysed by ketol-acid reductoisomerase: ilvC (MED152_10225).
3) 3-Hydroxy-3-methyl-2-oxobutanoic acid <=> (R)-2,3-Dihydroxy-3-methylbutanoate. (R)-2,3-Dihydroxy-3-methylbutanoate + NADP+ <=> 3-Hydroxy-3-methyl-2-oxobutanoic acid + NADPH + H+ (R04440, EC 1.1.1.86). Catalysed by ketol-acid reductoisomerase: ilvC.
* Alternative to steps 2-3: (S)-2-Acetolactate => (R)-2,3-Dihydroxy-3-methylbutanoate. (R)-2,3-Dihydroxy-3-methylbutanoate + NADP+ <=> (S)-2-Acetolactate + NADPH + H+ (R04439, EC 1.1.1.86). Catalysed by ketol-acid reductoisomerase: ilvC.
4) (R)-2,3-Dihydroxy-3-methylbutanoate => 3-Methyl-2-oxobutanoic acid. (R)-2,3-Dihydroxy-3-methylbutanoate <=> 3-Methyl-2-oxobutanoic acid + H2O (R04441, EC 4.2.1.9). Catalysed by dihydroxy-acid dehydratase: ilvD (MED152_10210).
5) 3-Methyl-2-oxobutanoic acid => L-Valine. L-Valine + 2-Oxoglutarate <=> 3-Methyl-2-oxobutanoic acid + L-Glutamate (R01214, EC 2.6.1.42). Catalysed by branched-chain amino acid aminotransferase: MED152_12009, MED152_00220.
6) New starting compound: 2-Oxobutanoate => (S)-2-Aceto-2-hydroxybutanoate. Pyruvate + 2-Oxobutanoate <=> (S)-2-Aceto-2-hydroxybutanoate + CO2 (R08648, EC 2.2.1.6). Catalysed by acetolactate synthase I/II/III large subunit: ilvB1, ilvB3; acetolactate synthase I/III small subunit: ilvN.
7) (S)-2-Aceto-2-hydroxybutanoate <=> (R)-3-Hydroxy-3-methyl-2-oxopentanoate (R05069, EC 1.1.1.86). Catalysed by ketol-acid reductoisomerase: ilvC.
8) (R)-3-Hydroxy-3-methyl-2-oxopentanoate <=> (R)-2,3-Dihydroxy-3-methylpentanoate. (R)-2,3-Dihydroxy-3-methylpentanoate + NADP+ <=> (R)-3-Hydroxy-3-methyl-2-oxopentanoate + NADPH + H+ (R05068, EC 1.1.1.86). Catalysed by ketol-acid reductoisomerase: ilvC.
9) (R)-2,3-Dihydroxy-3-methylpentanoate => (S)-3-Methyl-2-oxopentanoic acid. (R)-2,3-Dihydroxy-3-methylpentanoate <=> (S)-3-Methyl-2-oxopentanoic acid + H2O (R05070, EC 4.2.1.9). Catalysed by dihydroxy-acid dehydratase: ilvD.
10) (S)-3-Methyl-2-oxopentanoic acid => L-Isoleucine. L-Isoleucine + 2-Oxoglutarate <=> (S)-3-Methyl-2-oxopentanoic acid + L-Glutamate (R02199, EC 2.6.1.42). Catalysed by branched-chain amino acid aminotransferase: MED152_12009, MED152_00220.

Reaction sequence 2
1) Pyruvate => (R)-2-Methylmalate. Acetyl-CoA + Pyruvate + H2O <=> (R)-2-Methylmalate + CoA (R07399, EC 2.3.3.21). Catalysed by (R)-citramalate synthase: leuA1 (MED152_03680).
2) (R)-2-Methylmalate => 2-Methylmaleate. (R)-2-Methylmalate <=> 2-Methylmaleate + H2O (R03896, EC 4.2.1.35). Catalysed by 3-isopropylmalate/(R)-2-methylmalate dehydratase large subunit: leuC (MED152_03690); 3-isopropylmalate/(R)-2-methylmalate dehydratase small subunit: leuD (MED152_03685).
3) 2-Methylmaleate => D-erythro-3-Methylmalate. 2-Methylmaleate + H2O <=> D-erythro-3-Methylmalate (R03898, EC 4.2.1.35). Catalysed by 3-isopropylmalate/(R)-2-methylmalate dehydratase large subunit: leuC; 3-isopropylmalate/(R)-2-methylmalate dehydratase small subunit: leuD.
4) D-erythro-3-Methylmalate => 2-Oxobutanoate. 2-Oxobutanoate + CO2 + NADH + H+ <=> D-erythro-3-Methylmalate + NAD+ (R00994, EC 1.1.1.85). Catalysed by 3-isopropylmalate dehydrogenase: leuB1 (MED152_03675), leuB3 (MED152_10205).

Reaction sequence 3
1) 3-Methyl-2-oxobutanoic acid + Acetyl-CoA => alpha-Isopropylmalate. alpha-Isopropylmalate + CoA <=> Acetyl-CoA + 3-Methyl-2-oxobutanoic acid + H2O (R01213, EC 2.3.3.13). Catalysed by 2-isopropylmalate synthase: leuA3 (MED152_10200).
2) alpha-Isopropylmalate <=> (2R,3S)-3-Isopropylmalate. alpha-Isopropylmalate <=> 2-Isopropylmaleate + H2O (R03968, EC 4.2.1.33). Catalysed by 3-isopropylmalate/(R)-2-methylmalate dehydratase large subunit: leuC; 3-isopropylmalate/(R)-2-methylmalate dehydratase small subunit: leuD. Then: (2R,3S)-3-Isopropylmalate <=> 2-Isopropylmaleate + H2O (R04001, EC 4.2.1.33). Catalysed by 3-isopropylmalate/(R)-2-methylmalate dehydratase large subunit: leuC; 3-isopropylmalate/(R)-2-methylmalate dehydratase small subunit: leuD.
3) (2R,3S)-3-Isopropylmalate => 4-Methyl-2-oxopentanoate. (2R,3S)-3-Isopropylmalate + NAD+ <=> (2S)-2-Isopropyl-3-oxosuccinate + NADH + H+ (R04426, EC 1.1.1.85). Catalysed by 3-isopropylmalate dehydrogenase: leuB1, leuB3. Then: 4-Methyl-2-oxopentanoate + CO2 <=> (2S)-2-Isopropyl-3-oxosuccinate (R01652). Non-enzymatic.

Further reactions
* L-Leucine <=> 4-Methyl-2-oxopentanoate. L-Leucine + 2-Oxoglutarate <=> 4-Methyl-2-oxopentanoate + L-Glutamate (R01090, EC 2.6.1.42). Catalysed by branched-chain amino acid aminotransferase: MED152_12009, MED152_00220.

Name of this pathway: Valine, leucine and isoleucine biosynthesis - Polaribacter sp. MED152
KEGG pathway pom00290
Class: Metabolism > Amino acid metabolism

Modules complete in this genome
* Valine/isoleucine biosynthesis, pyruvate => valine / 2-oxobutanoate => isoleucine (M00019)
* Isoleucine biosynthesis, pyruvate => 2-oxobutanoate (M00535)
* Leucine biosynthesis, 2-oxoisovalerate => 2-oxoisocaproate (M00432)
